Reactions with no subsystem in Gardnerella vaginalis
Subsystem of 2702.471 (emmamglass/bacterialvaginosis_interactions), a genome-scale metabolic model of Gardnerella vaginalis. It holds 91 reactions and 36 genes.
Identifiers like mzi:HWN40_06070 are KEGG genes, often of other species, which seem to stand in for this genome's matching genes.

1. Pled, EC 2.7.7.65
   2 GTP <-> 2 PPi + 2 H+ + cdiGMP  (cytosol)
   Genes: mzi:HWN40_06070 or lrs:PX52LOC_01515 or gba:J421_2715 or mbu:Mbur_1899 or dto:TOL2_C38020 or pcay:FRD00_28285

2. Os03g0599800 protein, EC 5.4.99.30
   UDP-L-arabinofuranose <-> UDP-L-arabinose  (cytosol)
   Genes: gva:HMPREF0424_1179 or agv:OJF2_40660

3. Monocarboxylic acid amide amidohydrolase, EC 3.5.1.4
   Monocarboxylic acid amide + H2O <-> Carboxylic acid + NH3  (cytosol)
   Genes: lagg:B0E33_10030

4. N-Acetylmuramoyl-Ala amidohydrolase, EC 3.5.1.28
   N-Acetylmuramoyl-Ala + H2O <-> N-Acetyl-D-muramoate + L-Alanine  (cytosol)
   Genes: roc:HF520_02550 or lagl:BEN83_03485

5. aminopeptidase (ala-his)
   L-ala-L-his + H2O <-> L-Histidine + L-Alanine  (cytosol)

6. aminopeptidase (ala-leu)
   L-ala-L-leu + H2O <-> L-Alanine + L-Leucine  (cytosol)

7. Protein biosynthesis
   0.05 L-Tryptophan + 0.5 L-Alanine + 0.25 L-Arginine + 0.5 L-Asparagine + 0.5 L-Aspartate + 0.05 L-Cysteine + 0.25 L-Glutamine + 0.5 L-Glutamate + 0.5 Glycine + 0.05 L-Histidine + 0.5 L-Isoleucine + 0.5 L-Leucine + 0.5 L-Lysine + 0.25 L-Methionine + 0.5 L-Phenylalanine + 0.25 L-Proline + 0.5 L-Serine + 0.5 L-Threonine + 0.25 L-Tyrosine + 0.5 L-Valine + H2O + 20 ATP -> Protein biosynthesis + 20 ADP + 20 Phosphate  (cytosol)

8. Biomass Reaction
   0.4 Protein biosynthesis + 0.15 RNA transcription + 0.05 DNA replication + 0.05 Lipid + 0.2 Cell Wall polymer + 0.2 Cofactor Pool + 20 H2O + 20 ATP -> Biomass + 20 ADP + 20 Phosphate  (cytosol)

9. aminopeptidase (ala-gln)
   L-ala-L-gln + H2O <-> L-Alanine + L-Glutamine  (cytosol)

10. aminopeptidase (met-ala)
   L-met-L-ala + H2O <-> L-Alanine + L-Methionine  (cytosol)

11. L Glutamate Ferredoxin Oxidoreductase Transaminating
   10 2-Oxoglutarate + 10 L-Glutamine + 20 H+ + 7 Reducedferredoxin <-> 20 L-Glutamate + 7 Oxidizedferredoxin  (cytosol)

12. Lumped Ornithine Synthesis, EC 1.2.1.38, 2.3.1.11, 2.6.1.11
   H2O + ATP + NADPH + Acetyl-CoA + 2 L-Glutamate -> NADP + ADP + Phosphate + CoA + 2-Oxoglutarate + Acetate + 2,5-Diaminopentanoate  (cytosol)

13. O3-Acetyl-L-serine acetate-lyase (adding hydrogen sulfide), EC 2.5.1.47, 2.5.1.49
   H2S2O3 + O-Acetyl-L-serine + trdrd <-> Sulfite + L-Cysteine + Acetate + H+ + trdox  (cytosol)
   Genes: pfla:Pflav_073950 or gva:HMPREF0424_0640

14. Amp,Sulfite:Thioredoxin-Disulfide Oxidoreductase(Adenosine-5'-Phosphosulfate-Forming), EC 1.8.4.10
   APS + trdrd <-> AMP + H+ + Sulfite + trdox  (cytosol)

15. Hydrogen Sulfide Nadp Oxidoreductase
   3 H2O + NADP + H2S <-> NADPH + 5 H+ + Sulfite  (cytosol)

16. biotin synthase (ala-L producing)
   L-Cysteine + Dethiobiotin -> L-Alanine + 2 H+ + BIOT  (cytosol)

17. Cofactor Pool
   0.005 Mn2+ + 0.005 Na+ + 0.005 Ca2+ + 0.005 Fe2+ + 0.005 K+ + 0.005 BIOT + 0.005 PAN + 0.005 Pyridoxol + 0.005 Folate + 0.005 Nicotinamide + 0.005 ABEE + 0.005 Riboflavin + 0.005 Thiamin + 0.005 Co2+ + 0.005 Mg + 0.005 Cl- + 0.005 Acetyl-CoA + 0.0005 CoA + 0.0005 FAD + 0.005 NAD + 0.005 NADH + 0.005 NADP + 0.005 NADPH + 0.005 ATP + 0.005 ADP + 0.5 Phosphate + 0.005 PPi + 0.005 GTP + 0.005 GDP -> Cofactor Pool  (cytosol)

18. ornithine carbamoyltransferase, EC 2.1.3.3
   2,5-Diaminopentanoate + Carbamoylphosphate -> Citrulline + Phosphate + H+  (cytosol)

19. Hydrogen-sulfide:ferredoxin oxidoreductase, EC 1.8.7.1
   3 H2O + Selenide + 6 Oxidizedferredoxin <-> 7 H+ + Selenite + 6 Reducedferredoxin  (cytosol)

20. Hydrogen selenide:NADP+ oxidoreductase, EC 1.8.1.2
   3 H2O + 3 NADPH + Selenide <-> 3 NADP + 10 H+ + Selenite  (cytosol)

21. Cyanoglycoside glucohydrolase, EC 3.2.1.21
   Cyanoglycoside + H2O <-> Cyanohydrin + D-Glucose  (cytosol)
   Genes: now:GBF35_11770

22. B-Galactosidase, EC 3.2.1.108, 3.2.1.23
   D-Glucose + Galactose -> LACT + H2O  (cytosol)
   Genes: stv:V470_03170 or bbf:BBB_0459

23. ATP:adenylylsulfate 3'-phosphotransferase, EC 2.7.1.25
   Adenylylselenate + ATP <-> 3'-Phosphoadenylylselenate + ADP + H+  (cytosol)
   Genes: abq:ABAZ39_06030 or pcay:FRD00_13355 or rpe:RPE_1761 or azt:TSH58p_03810

24. R05617_c
   14 Farnesylfarnesylgeraniol + 37 1-4-Dihydroxy-2-naphthoate <-> 47 2dmmq7 + 27 CO2 + 14 PPi + 135 H+  (cytosol)
   Genes: gva:HMPREF0424_0615

25. CTP:tRNA cytidylyltransferase, EC 2.7.7.72
   tRNA with a 3' cytidine + CTP <-> tRNA with a 3' CC + PPi + H+  (cytosol)
   Genes: pwo:UX70_C0001G1001

26. ATP:tRNA adenylyltransferase, EC 2.7.7.72
   tRNA with a 3' CC + ATP <-> tRNA with a 3' CCA end + PPi + H+  (cytosol)
   Genes: pwo:UX70_C0001G1001

27. ATP:N-acetyl-D-glucosamine 1-phosphotransferase, EC 2.7.1.162
   N-Acetyl-beta-D-glucosamine + ATP <-> 2-acetamido-2-deoxy-1-O-phosphonato-alpha-D-glucopyranose + ADP + H+  (cytosol)
   Genes: mro:MROS_1678

28. ATP:N-acetyl-D-hexosamine 1-phosphotransferase, EC 2.7.1.162
   N-Acetyl-D-hexosamine + ATP <-> 2-acetamido-2-deoxy-1-O-phosphonato-alpha-D-glucopyranose + ADP + H+  (cytosol)
   Genes: bbf:BBB_0978

29. biotin carboxylase, EC 6.3.4.14
   ATP + H2CO3 + Holo-[carboxylase] <-> Carboxybiotin-carboxyl-carrier protein + ADP + Phosphate + H+  (cytosol)
   Genes: gva:HMPREF0424_1199

30. tRNA-guanine:queuine tRNA-ribosyltransferase, EC 2.4.2.29
   Base Q + tRNA guanine <-> tRNA queuine + Guanine  (cytosol)
   Genes: gvh:HMPREF9231_0066

31. Fructokinase, EC 2.7.1.1, 2.7.1.4
   ATP + D-Fructose <-> ADP + H+ + D-fructose-6-phosphate  (cytosol)
   Genes: gvh:HMPREF9231_0350

32. Atp:L-Selenomethione S-Adenosyltransferase, EC 2.5.1.6
   H2O + ATP + Selenomethionine <-> Se-Adenosylselenomethionine + Phosphate + PPi + H+  (cytosol)
   Genes: gvg:HMPREF0421_20762

33. (S)-2-Acetolactate pyruvate-lyase (carboxylating), EC 2.2.1.6
   2-Hydroxyethyl-ThPP + Pyruvate <-> (2S)-2-hydroxy-2-methyl-3-oxobutanoate + TPP  (cytosol)
   Genes: gvg:HMPREF0421_20896

34. (S)-2-Aceto-2-hydroxybutanoate pyruvate-lyase (carboxylating), EC 2.2.1.6
   2-Oxobutyrate + 2-Hydroxyethyl-ThPP <-> 2-Aceto-2-hydroxybutanoate + TPP  (cytosol)
   Genes: gvg:HMPREF0421_20896

35. 2-Acetolactate pyruvate-lyase (carboxylating), EC 2.2.1.6
   Pyruvate + 2-Hydroxyethyl-ThPP <-> TPP + ALCTT  (cytosol)
   Genes: gvg:HMPREF0421_20896

36. Alpha-Amylase, Amy3, Putative / 1,4-Alpha-D-Glucan Glucanohydrolase, Putative, EC 3.2.1.1
   Starch <-> Dextrin  (cytosol)
   Genes: gva:HMPREF0424_0609 or gva:HMPREF0424_1294

37. dTDPglucose 4-epimerase, EC 5.1.3.2
   dTDPglucose <-> dTDP-galactose  (cytosol)
   Genes: gvg:HMPREF0421_21174

38. Phosphatidylglycerol synthase (n-C16:0), EC 2.7.8.5
   CDP-1,2-dihexadecanoylglycerol + Glycerol-3-phosphate <-> Phosphatidylglycerophosphate dihexadecanoyl + CMP  (cytosol)

39. Lipid composition
   0.005 Diglucosyl-1,2 dipalmitoylglycerol + 0.005 Diglucosyl-1,2 dimyristoylglycerol + 0.005 Monoglucosyl-1,2 dimyristoylglycerol + 0.005 Phosphatidylglycerophosphate ditetradecanoyl + 0.005 Phosphatidylglycerophosphate dihexadecanoyl + 0.005 Phosphatidylglycerol dioctadecanoyl + 0.005 Monoglucosyl-1,2 dipalmitoylglycerol -> Lipid  (cytosol)

40. diacylglycerol kinase (n-C14:0), EC 2.7.1.107
   1,2-Diacyl-sn-glycerol ditetradecanoyl + ATP <-> 1,2-ditetradecanoyl-sn-glycerol 3-phosphate + ADP  (cytosol)

41. CDP-Diacylglycerol pyrophostatase (n-C14:0), EC 3.6.1.26
   CDP-1,2-ditetradecanoylglycerol + H2O <-> CMP + H+ + 1,2-ditetradecanoyl-sn-glycerol 3-phosphate  (cytosol)

42. 1-tetradecanoyl-sn-glycerol 3-phosphate O-acyltransferase (n-C14:0), EC 2.3.1.51
   1-tetradecanoyl-sn-glycerol 3-phosphate + H+ + Myristoyl-ACP <-> 1,2-ditetradecanoyl-sn-glycerol 3-phosphate + ACP  (cytosol)

43. glycerol-3-phosphate acyltransferase (C14:0), EC 2.3.1.15
   Glycerol-3-phosphate + Myristoyl-ACP <-> 1-tetradecanoyl-sn-glycerol 3-phosphate + ACP  (cytosol)

44. Phosphatidylglycerol synthase (n-C14:0), EC 2.7.8.5
   CDP-1,2-ditetradecanoylglycerol + Glycerol-3-phosphate <-> Phosphatidylglycerophosphate ditetradecanoyl + CMP  (cytosol)

45. Decaprenyl diphosphate synthase
   7 Isopentenyldiphosphate + Farnesyldiphosphate <-> (E,E,E,E,E,E,E,Z,Z) Decaprenyl diphosphate + 7 PPi + 7 H+  (cytosol)

46. undecaprenyl-diphosphate synthase
   (E,E,E,E,E,E,E,Z,Z) Decaprenyl diphosphate + Isopentenyldiphosphate <-> PPi + H+ + Bactoprenyl diphosphate  (cytosol)

47. acyl carrier protein synthase, mitochondrial
   H2O + CoA -> Adenosine 3-5-bisphosphate + 2 H+ + Phosphopantetheine  (cytosol)

48. 3'(2'),5'-BISPHOSPHATE-NUCLEOTIDASE-RXN, EC 3.1.3.7
   Adenosine 3-5-bisphosphate + H2O -> Phosphate + AMP  (cytosol)
   Genes: gvg:HMPREF0421_20492 or kst:KSMBR1_2007 or dal:Dalk_2742

49. palmitoyl-UDP-glucosyltransferase (monoglucosyl)
   1,2-Diacyl-sn-glycerol dihexadecanoyl + UDP-glucose <-> Monoglucosyl-1,2 dipalmitoylglycerol + UDP  (cytosol)

50. palmitoyl-UDP-glucosyltransferase (diglucosyl)
   UDP-glucose + Monoglucosyl-1,2 dipalmitoylglycerol <-> UDP + Diglucosyl-1,2 dipalmitoylglycerol  (cytosol)

51. DNA replication
   TTP + dATP + 0.5 dCTP + 0.5 dGTP + 4 ATP + H2O -> DNA replication + 4 ADP + 4 Phosphate + PPi  (cytosol)

52. Peptidoglycan synthesis
   Undecaprenyl-diphospho-N-acetylmuramoyl-(N-acetylglucosamine)-L-alanyl-gamma-D-glutamyl-L-lysyl-D-alanyl-D-alanine + Undecaprenyl-diphospho-N-acetylmuramoyl--N-acetylglucosamine-L-ala-D-glu-meso-2-6-diaminopimeloyl-D-ala-D-ala + 4 ATP + H2O -> generic peptidoglycan (mass) + Bactoprenyl diphosphate + 0.5 D-Alanine + 4 ADP + 4 Phosphate  (cytosol)

53. UDP-N-acetylmuramoyl-L-alanyl-D-gamma-glutamyl-meso-2,6-diaminopimelate-D-alanine L,D-carboxypeptidase
   UDP-N-acetylmuramoyl-L-alanyl-D-gamma-glutamyl-meso-2,6-diaminopimelate-D-alanine + H2O <-> D-Alanine + UDP-N-acetylmuramoyl-L-alanyl-D-gamma-glutamyl-meso-2-6-diaminopimelate  (cytosol)

54. UDP-N-acetylmuramate:L-alanyl-gamma-D-glutamyl-meso-diaminopimelate ligase
   L-alanine-D-glutamate-meso-2,6-diaminoheptanedioate + ATP + UDP-MurNAc <-> ADP + Phosphate + H+ + UDP-N-acetylmuramoyl-L-alanyl-D-gamma-glutamyl-meso-2-6-diaminopimelate  (cytosol)

55. Gram positive cell wall biosynthesis
   0.05 Teichoic acid + 1.5 generic peptidoglycan (mass) -> Cell Wall polymer  (cytosol)

56. Nicotinate Nucleotide Pyrophosphate Phosphoribosyltransferase Carboxylating
   3 Quinolinate + H+ + 5 PRPP -> 6 PPi + 13 CO + 3 Nicotinate ribonucleotide  (cytosol)

57. diacylglycerol kinase (n-C16:0), EC 2.7.1.107
   ATP + 1,2-Diacyl-sn-glycerol dihexadecanoyl <-> 1,2-dihexadecanoyl-sn-glycerol 3-phosphate + ADP  (cytosol)

58. CDP-Diacylglycerol pyrophostatase (n-C16:0), EC 3.6.1.26
   CDP-1,2-dihexadecanoylglycerol + H2O <-> CMP + H+ + 1,2-dihexadecanoyl-sn-glycerol 3-phosphate  (cytosol)

59. palmitoyl-1-acylglycerol-3-phosphate O-acyltransferase, EC 2.3.1.51
   1-hexadecanoyl-sn-glycerol 3-phosphate + Palmitoyl-CoA <-> CoA + 1,2-dihexadecanoyl-sn-glycerol 3-phosphate  (cytosol)

60. (E)-Octaprenyl-Diphosphate:Isopentenyl-Diphosphate Octaprenyltranstransferase, EC 2.5.1.-, 2.5.1.84, 2.5.1.85
   Isopentenyldiphosphate + Farnesylfarnesylgeraniol -> Solanesyl diphosphate + PPi + H+  (cytosol)

61. OPPSYN-RXN, EC 2.5.1.-
   Solanesyl diphosphate + Isopentenyldiphosphate -> (2E,6E,10E,14E,18E,22E,26E,30E,34E)-3,7,11,15,19,23,27,31,35,39-decamethyltetraconta-2,6,10,14,18,22,26,30,34,38-decaen-1-yl diphosphate + PPi + H+  (cytosol)

62. undecaprenyl-diphosphate synthase
   Isopentenyldiphosphate + (2E,6E,10E,14E,18E,22E,26E,30E,34E)-3,7,11,15,19,23,27,31,35,39-decamethyltetraconta-2,6,10,14,18,22,26,30,34,38-decaen-1-yl diphosphate -> PPi + H+ + Bactoprenyl diphosphate  (cytosol)

63. Protoporphyrinogen oxidase, EC 1.3.3.4
   3 O2 + 6 H+ + ProtoporphyrinogenIX <-> 6 H2O + Protoporphyrin  (cytosol)

64. protoporphyrinogen oxidase anaerobic
   ProtoporphyrinogenIX <-> 6 H+ + Protoporphyrin  (cytosol)

65. N-Acetyl-D-glucosamine(anhydrous)N-Acetylmuramyl-tripeptide amidase
   N-Acetyl-D-glucosamine(anhydrous)N-Acetylmuramyl-tripeptide + H2O <-> N-Acetyl-D-glucosamine(anhydrous)N-Acetylmuramic acid + L-alanine-D-glutamate-meso-2,6-diaminoheptanedioate  (cytosol)

66. N-Acetyl-D-glucosamine(anhydrous)N-Acetylmuramyl beta -1,4-N-acetylglucosaminidase
   H2O + N-Acetyl-D-glucosamine(anhydrous)N-Acetylmuramic acid <-> 1,6-anhydrous-N-Acetylmuramate + N-Acetyl-D-glucosamine  (cytosol)

67. 1,6-anhydrous-N-Acetylmuramate kinase
   1,6-anhydrous-N-Acetylmuramate + H2O + ATP <-> ADP + H+ + MurNAc 6-phosphate  (cytosol)

68. UDP-N-acetylmuramate:L-alanyl-gamma-D-glutamyl-meso-diaminopimelate-D-alanine ligase
   L-alanine-D-glutamate-meso-2,6-diaminoheptanedioate-D-alanine + ATP + UDP-MurNAc <-> UDP-N-acetylmuramoyl-L-alanyl-D-gamma-glutamyl-meso-2,6-diaminopimelate-D-alanine + ADP + Phosphate + H+  (cytosol)

69. Teichoic acid biosynthesis
   CDPglycerol + N-Acetyl-beta-D-mannosaminyl-1,4-N-acetyl-D- glucosaminyldiphosphoundecaprenol -> CMP + Teichoic acid  (cytosol)

70. UTP:Sedoheptulose 7-phosphate 1-phosphotransferase, EC 2.7.1.11
   UTP + Sedoheptulose7-phosphate <-> UDP + H+ + Sedoheptulose 1,7-bisphosphate  (cytosol)

71. CTP:Sedoheptulose 7-phosphate 1-phosphotransferase, EC 2.7.1.11
   CTP + Sedoheptulose7-phosphate <-> H+ + CDP + Sedoheptulose 1,7-bisphosphate  (cytosol)

72. Sodium Pump, EC 3.6.3.9, 7.2.2.l
   3 Na+ [extracellular] + H2O [extracellular] + ATP [cytosol] + 2 K+ [extracellular] <-> ADP [cytosol] + Phosphate [cytosol] + H+ [cytosol] + 2 K+ [cytosol] + 3 Na+ [cytosol]

73. Utp-Monosaccharide-1-Phosphate Uridylyltransferase, EC 2.7.7.64
   UTP + N-Acetyl-D-glucosamine1-phosphate <-> PPi + UDP-N-acetyl-D-mannosamine  (cytosol)

74. myristoyl-UDP-glucosyltransferase (monoglucosyl)
   UDP-glucose + 1,2-Diacyl-sn-glycerol ditetradecanoyl <-> UDP + Monoglucosyl-1,2 dimyristoylglycerol  (cytosol)

75. myristoyl-UDP-glucosyltransferase (diglucosyl)
   UDP-glucose + Monoglucosyl-1,2 dimyristoylglycerol <-> UDP + Diglucosyl-1,2 dimyristoylglycerol  (cytosol)

76. aminopeptidase (pro-gly), EC 3.4.11.2
   L-Prolinylglycine + H2O -> Glycine + 2 H+ + L-Proline  (cytosol)

77. L-Aspartate:ammonia ligase (ADP-forming), EC 6.3.1.4
   ATP + NH3 + L-Aspartate -> L-Asparagine + ADP + Phosphate + H+  (cytosol)

78. RNA transcription
   0.5 CTP + 0.5 UTP + 2 ATP + 0.5 GTP + H2O -> RNA transcription + 2 ADP + 2 Phosphate + PPi  (cytosol)

79. Fatty acid oxidation (double bond on odd num. carbon), peroxisomal
   6 H2O + 6 NAD + 5 O2 + 6 CoA + Tetradecenoyl-CoA <-> 6 NADH + 7 Acetyl-CoA + 5 H2O2 + 7 H+  (cytosol)

80. fatty acid oxidation (tetradecansoyl-CoA), peroxisomal
   3 H2O + 3 NAD + 3 O2 + 3 CoA + Lignoceroyl-CoA <-> 3 NADH + 3 Acetyl-CoA + 3 H2O2 + 3 H+ + strcoa  (cytosol)

81. stearoyl-1-acylglycerol-3-phosphate O-acyltransferase, EC 2.3.1.51
   strcoa + 1-octadecanoyl-sn-glycerol 3-phosphate + H+ <-> 1,2-dioctadecanoyl-sn-glycerol 3-phosphate + CoA  (cytosol)

82. cardiolipin hydrolase (periplasm, n-C18:0)
   cardiolipin tetraoctadecanoyl + H2O <-> 1,2-dioctadecanoyl-sn-glycerol 3-phosphate + Phosphatidylglycerol dioctadecanoyl  (cytosol)

83. cardiolipin synthase (periplasmic, n-C18:0)
   2 Phosphatidylglycerol dioctadecanoyl <-> cardiolipin tetraoctadecanoyl + Glycerol  (cytosol)

84. 5',5'''-P-1,P-4-tetraphosphate phosphorylase
   ADP + GTP + H+ <-> H2O + Phosphate + AppppA  (cytosol)

85. fatty-acid--CoA ligase (n-C24:0), peroxisomal
   ATP + CoA + tetracosanoate -> Lignoceroyl-CoA + PPi + AMP + H+  (cytosol)

86. Benzoate,NADH:oxygen oxidoreductase (1,2-hydroxylating,, EC 1.14.12.10
   Benzoate + NADH + O2 -> NAD + CO2 + Catechol  (cytosol)

87. R08125, EC 3.5.-.-
   H2O + Fructoselysine 6-phosphate <-> L-Lysine + 6-O-phosphonato-alpha-D-glucopyranose  (cytosol)

88. Glucose 6-Phosphate Dehydrogenase (G6P-A), EC 1.1.1.49
   NADP + 6-O-phosphonato-alpha-D-glucopyranose <-> NADPH + H+ + 6-phospho-D-glucono-1-5-lactone  (cytosol)
   Genes: gva:HMPREF0424_0185

89. Glycerol-3-Phosphate: Acyl-Coa Acyltransferase (16:0), EC 2.3.1.15
   H+ + Glycerol-3-phosphate + Palmitoyl-CoA <-> CoA + 1-hexadecanoyl-sn-glycerol 3-phosphate  (cytosol)

90. rxn41785_c, EC 1.17.1.11
   NAD + 2 Formate + 2 Oxidized-ferredoxins <-> NADH + 2 CO2 + H+ + 2 Reduced-ferredoxins  (cytosol)

91. rxn41598_c, EC 1.18.6.2
   40 H2O + 40 ATP + N2 + 12 Reduced-ferredoxins <-> 40 ADP + 40 Phosphate + 2 NH3 + 26 H+ + 3 H2 + 12 Oxidized-ferredoxins  (cytosol)

Genes: mzi:HWN40_06070, lrs:PX52LOC_01515, gba:J421_2715, mbu:Mbur_1899, dto:TOL2_C38020, pcay:FRD00_28285, gvg:HMPREF0421_20492, kst:KSMBR1_2007, dal:Dalk_2742, stv:V470_03170, bbf:BBB_0459, gva:HMPREF0424_1179, agv:OJF2_40660, lagg:B0E33_10030, roc:HF520_02550, lagl:BEN83_03485, now:GBF35_11770, abq:ABAZ39_06030, pcay:FRD00_13355, rpe:RPE_1761, azt:TSH58p_03810, gva:HMPREF0424_0615, pwo:UX70_C0001G1001, mro:MROS_1678, pfla:Pflav_073950, gva:HMPREF0424_0640, bbf:BBB_0978, gva:HMPREF0424_1199, gvh:HMPREF9231_0066, gvh:HMPREF9231_0350, gva:HMPREF0424_0185, gvg:HMPREF0421_20762, gvg:HMPREF0421_20896, gva:HMPREF0424_0609, gva:HMPREF0424_1294, gvg:HMPREF0421_21174